AGORA2 Enterococcus faecalis F1: Drug metabolism
Organism: Enterococcus faecalis F1
6 reactions and 7 genes.

1. Alkaline Phosphatase (Fostamatinib)
   O2 + R788 (Fostamatinib) => CO2 + H+ + phosphate + R406  (cytosol)
   Genes: 1169297.3.2645.peg

2. Chloramphenicol Microbiota nitroreduction
   Chloramphenicol + H+ + NADPH <=> H2O + NADP+ + Nitrosochloramphenicol  (cytosol)
   Genes: 1169297.3.433.peg

3. Clonazepam Microbiota nitroreduction
   Clonazepam + 3 H+ + 3 NADPH <=> 7-Aminoclonazepam + 2 H2O + 3 NADP+  (cytosol)
   Genes: 1169297.3.433.peg

4. Cytidine Deaminase (Gemcitabine)
   Gemcitabine + H2O + H+ => 2,2-Difluorodeoxyuridine + Ammonium  (cytosol)
   Genes: 1169297.3.163.peg

5. Cytosine Deaminase (5-Fluorocytosine)
   5-Fluorocytosine + H2O + H+ => 5-Fluorouracil + Ammonium  (cytosol)
   Genes: 1169297.3.1096.peg or 1169297.3.1097.peg or 1169297.3.409.peg or 1169297.3.419.peg

6. Nitrazepam Microbiota nitroreduction
   3 H+ + 3 NADPH + Nitrazepam, Benzalin, Neozepam <=> 7-Amino Nitrozepam + 2 H2O + 3 NADP+  (cytosol)
   Genes: 1169297.3.433.peg